Pathway: beta-Alanine metabolism - Campylobacter jejuni 4031
KEGG pathway cjx00410
Organism: Campylobacter jejuni 4031 (Prokaryotes > Bacteria > Campylobacterota > Campylobacter)
Projected from a reference pathway through KEGG orthologs, so not all of it need apply to this organism.
Only part of this genome's gene assignments is listed here.
Class: Metabolism > Metabolism of other amino acids

Reactions:
  beta-Alanine => Pantothenate. ATP + (R)-Pantoate + beta-Alanine <=> AMP + Diphosphate + Pantothenate (R02473, EC 6.3.2.1). Catalysed by pantoate--beta-alanine ligase: BN867_02720.
  L-Aspartate => beta-Alanine. L-Aspartate <=> beta-Alanine + CO2 (R00489, EC 4.1.1.11). Catalysed by aspartate 1-decarboxylase: BN867_02710.
